Pyruvate metabolism - Bacillus subtilis QB928
KEGG pathway bsq00620
Organism: Bacillus subtilis QB928 (Prokaryotes > Bacteria > Bacilli > Bacillus)
Derived from the reference map by orthology, which does not show that the pathway is active here.
Class: Metabolism > Carbohydrate metabolism

Pyruvate oxidation, pyruvate => acetyl-CoA (module M00307, complete in this genome)
1) Pyruvate + Thiamin diphosphate => 2-(alpha-Hydroxyethyl)thiamine diphosphate. Pyruvate + Thiamin diphosphate <=> 2-(alpha-Hydroxyethyl)thiamine diphosphate + CO2 (R00014, EC 1.2.4.1). Catalysed by pyruvate dehydrogenase E1 component subunit alpha: pdhA (B657_14580); pyruvate dehydrogenase E1 component subunit beta: pdhB (B657_14590).
2) 2-(alpha-Hydroxyethyl)thiamine diphosphate + Enzyme N6-(lipoyl)lysine <=> [Dihydrolipoyllysine-residue acetyltransferase] S-acetyldihydrolipoyllysine + Thiamin diphosphate (R03270, EC 1.2.4.1). Catalysed by pyruvate dehydrogenase E1 component subunit alpha: pdhA; pyruvate dehydrogenase E1 component subunit beta: pdhB.
3) [Dihydrolipoyllysine-residue acetyltransferase] S-acetyldihydrolipoyllysine <=> Acetyl-CoA + Enzyme N6-(dihydrolipoyl)lysine. Acetyl-CoA + Enzyme N6-(dihydrolipoyl)lysine <=> CoA + [Dihydrolipoyllysine-residue acetyltransferase] S-acetyldihydrolipoyllysine (R02569, EC 2.3.1.12). Catalysed by pyruvate dehydrogenase E2 component (dihydrolipoyllysine-residue acetyltransferase): acoC (B657_08080), pdhC (B657_14600).
* Alternative to steps 1-3: Pyruvate => Acetyl-CoA. Pyruvate + CoA + NAD+ <=> Acetyl-CoA + CO2 + NADH + H+ (R00209, EC 1.2.1.104). Catalysed by pyruvate dehydrogenase E1 component subunit alpha: pdhA; pyruvate dehydrogenase E1 component subunit beta: pdhB; dihydrolipoyl dehydrogenase: acoL (B657_08090), pdhD (B657_14610), lpdV (B657_24060); pyruvate dehydrogenase E2 component (dihydrolipoyllysine-residue acetyltransferase): acoC, pdhC.
4) Enzyme N6-(dihydrolipoyl)lysine <=> Enzyme N6-(lipoyl)lysine. Enzyme N6-(dihydrolipoyl)lysine + NAD+ <=> Enzyme N6-(lipoyl)lysine + NADH + H+ (R07618, EC 1.8.1.4). Catalysed by dihydrolipoyl dehydrogenase: acoL, pdhD, lpdV.

Phosphate acetyltransferase-acetate kinase pathway, acetyl-CoA => acetate (module M00579, complete in this genome)
1) Acetyl-CoA <=> Acetyl phosphate. Acetyl-CoA + Orthophosphate <=> CoA + Acetyl phosphate (R00230, EC 2.3.1.8). Catalysed by phosphate acetyltransferase: pta (B657_37660).
2) Acetyl phosphate <=> Acetate. ATP + Acetate <=> ADP + Acetyl phosphate (R00315, EC 2.7.2.1). Catalysed by acetate kinase: ackA (B657_29470).

Further reactions
* Oxaloacetate <=> (S)-Malate. (S)-Malate + NAD+ <=> Oxaloacetate + NADH + H+ (R00342, EC 1.1.1.37). Catalysed by malate dehydrogenase: mdh (B657_29120).
* Phosphoenolpyruvate => Pyruvate. ATP + Pyruvate <=> ADP + Phosphoenolpyruvate (R00200, EC 2.7.1.40). Catalysed by pyruvate kinase: pyk (B657_29180).
* Pyruvate => Acetyl phosphate. Pyruvate + Orthophosphate + Oxygen <=> Acetyl phosphate + Hydrogen peroxide + CO2 (R00207, EC 1.2.3.3). Catalysed by pyruvate oxidase: ydaP (B657_04340).
* Acetyl phosphate => Acetate. Acetyl phosphate + H2O <=> Acetate + Orthophosphate (R00317, EC 3.6.1.7). Catalysed by acylphosphatase: yflL (B657_07640).
* Acetate <=> Acetyl adenylate. ATP + Acetate <=> Diphosphate + Acetyl adenylate (R00316, EC 6.2.1.1). Catalysed by acetyl-CoA synthetase: ytcI (B657_29560), acsA (B657_29680).
* Acetyl adenylate <=> Acetyl-CoA. Acetyl adenylate + CoA <=> AMP + Acetyl-CoA (R00236, EC 6.2.1.1). Catalysed by acetyl-CoA synthetase: ytcI, acsA.
* Acetyl-CoA => Acetoacetyl-CoA. 2 Acetyl-CoA <=> CoA + Acetoacetyl-CoA (R00238, EC 2.3.1.9). Catalysed by acetyl-CoA C-acetyltransferase: yhfS (B657_10350), mmgA (B657_24170).
* (S)-Malate <=> Pyruvate. (S)-Malate + NAD+ <=> Pyruvate + CO2 + NADH + H+ (R00214, EC 1.1.1.38). Catalysed by malate dehydrogenase (oxaloacetate-decarboxylating): mleA (B657_23550), ytsJ (B657_29220), malS (B657_29880), maeA (B657_37050).
* Pyruvate => Oxaloacetate. ATP + Pyruvate + HCO3- <=> ADP + Orthophosphate + Oxaloacetate (R00344, EC 6.4.1.1). Catalysed by pyruvate carboxylase: pycA (B657_14860).
* Acetyl-CoA => Malonyl-CoA. ATP + Acetyl-CoA + HCO3- <=> ADP + Orthophosphate + Malonyl-CoA (R00742, EC 6.4.1.2). Catalysed by acetyl-CoA carboxylase, biotin carboxylase subunit: yngHA (B657_18240), accC (B657_24340); acetyl-CoA carboxylase carboxyl transferase subunit alpha: accA (B657_29200); acetyl-CoA carboxylase carboxyl transferase subunit beta: accD (B657_29210); acetyl-CoA carboxylase biotin carboxyl carrier protein: yngHB (B657_18239), accB (B657_24350).
* Acetyl-CoA => alpha-Isopropylmalate. alpha-Isopropylmalate + CoA <=> Acetyl-CoA + 3-Methyl-2-oxobutanoic acid + H2O (R01213, EC 2.3.3.13). Catalysed by 2-isopropylmalate synthase: leuA (B657_28280).
* Oxaloacetate <=> Phosphoenolpyruvate. ATP + Oxaloacetate <=> ADP + Phosphoenolpyruvate + CO2 (R00341, EC 4.1.1.49). Catalysed by phosphoenolpyruvate carboxykinase (ATP): pckA (B657_30560).
* Phosphoenolpyruvate => Pyruvate. Nucleoside triphosphate + Pyruvate <=> NDP + Phosphoenolpyruvate (R02320, EC 2.7.1.40). Catalysed by pyruvate kinase: pyk.
* (S)-Malate <=> Fumarate. (S)-Malate <=> Fumarate + H2O (R01082, EC 4.2.1.2). Catalysed by fumarate hydratase, class II: fumC (B657_33040).
* (S)-Lactate <=> Pyruvate. (S)-Lactate + NAD+ <=> Pyruvate + NADH + H+ (R00703, EC 1.1.1.27). Catalysed by L-lactate dehydrogenase: ldh (B657_03050).
* Ethanol <=> Acetaldehyde. Ethanol + NADP+ <=> Acetaldehyde + NADPH + H+ (R00746, EC 1.1.1.2). Catalysed by alcohol dehydrogenase (NADP+): adhA (B657_27010).
* Acetaldehyde <=> Acetate. Acetaldehyde + NAD+ + H2O <=> Acetate + NADH + H+ (R00710, EC 1.2.1.3). Catalysed by aldehyde dehydrogenase (NAD+): dhaS (B657_19310), ywdH (B657_37960), aldY (B657_38830), aldX (B657_39860).
* Ethanol <=> Acetaldehyde. Ethanol + NAD+ <=> Acetaldehyde + NADH + H+ (R00754, EC 1.1.1.1). Catalysed by S-(hydroxymethyl)glutathione dehydrogenase / alcohol dehydrogenase: adhB (B657_26970).
* (R)-S-Lactoylglutathione => (R)-Lactate. (R)-S-Lactoylglutathione + H2O <=> Glutathione + (R)-Lactate (R01736, EC 3.1.2.6). Catalysed by hydroxyacylglutathione hydrolase: yqgX (B657_24790).
* Methylglyoxal <=> (S)-Lactaldehyde. (S)-Lactaldehyde + NADP+ <=> Methylglyoxal + NADPH + H+ (R02260, EC 1.1.1.283). Catalysed by methylglyoxal/glyoxal reductase: ytbE (B657_29050), yvgN (B657_33400).
* (R)-S-Lactoylglutathione <=> Methylglyoxal. (R)-S-Lactoylglutathione <=> Glutathione + Methylglyoxal (R02530, EC 4.4.1.5). Catalysed by lactoylglutathione lyase: ywbC (B657_38370), yyaH (B657_40860).

Other genes on the map
* yvcT (B657_34680): Putative 2-hydroxyacid dehydrogenase [K00090; EC 1.1.1.79, 1.1.1.81, 1.1.1.215]
* yisK (B657_10750): Putative catabolic enzyme [K29029; EC 5.3.2.2]

Modules complete in this genome
* Phosphate acetyltransferase-acetate kinase pathway, acetyl-CoA => acetate (M00579)
* Pyruvate oxidation, pyruvate => acetyl-CoA (M00307)
